# Metabolic pathways - Cronobacter malonaticus CMCC45402 (part 9 of 9)
KEGG pathway csi01100
Organism: Cronobacter malonaticus CMCC45402 (Prokaryotes > Bacteria > Enterobacteria > Cronobacter)
The steps and any description are KEGG's general ones. This genome's genes are matched to them by orthology.

Further reactions:
  Deoxycytidine <=> dCMP. dCMP + H2O <=> Deoxycytidine + Orthophosphate (R01664, EC 3.1.3.5, 3.1.3.89, 3.1.3.-). Catalysed by 5'-nucleotidase: P262_04002; 5'/3'-nucleotidase: P262_01195; 5'-deoxynucleotidase: P262_01816; pyrimidine 5'-nucleotidase: P262_04961; 5'-nucleotidase / UDP-sugar diphosphatase: P262_04153.
  Pyridoxal <=> Pyridoxine. Pyridoxine + NADP+ <=> Pyridoxal + NADPH + H+ (R01708, EC 1.1.1.65). Catalysed by pyridoxine 4-dehydrogenase: P262_05590.
  Pyridoxal <=> Pyridoxamine. Pyridoxamine + H2O + Oxygen <=> Pyridoxal + Ammonia + Hydrogen peroxide (R01710, EC 1.4.3.5). Catalysed by pyridoxamine 5'-phosphate oxidase: P262_03128.
  Pyridoxal <=> Pyridoxine. Pyridoxine + Oxygen <=> Pyridoxal + Hydrogen peroxide (R01711, EC 1.4.3.5). Catalysed by pyridoxamine 5'-phosphate oxidase: P262_03128.
  (R)-S-Lactoylglutathione <=> (R)-Lactate. (R)-S-Lactoylglutathione + H2O <=> Glutathione + (R)-Lactate (R01736, EC 3.1.2.6). Catalysed by hydroxyacylglutathione hydrolase: P262_03661, P262_04616.
  2-Keto-D-gluconic acid <=> D-Gluconic acid. D-Gluconic acid + NADP+ <=> 2-Keto-D-gluconic acid + NADPH + H+ (R01739, EC 1.1.1.215). Catalysed by glyoxylate/hydroxypyruvate/2-ketogluconate reductase: P262_00219.
  O-Acetyl-L-homoserine <=> L-Homoserine. Acetyl-CoA + L-Homoserine <=> CoA + O-Acetyl-L-homoserine (R01776, EC 2.3.1.31). Catalysed by homoserine O-succinyltransferase/O-acetyltransferase: P262_00533.
  Quinate <=> 3-Dehydroquinate. Quinate + PQQ <=> PQQH2 + 3-Dehydroquinate (R01873, EC 1.1.5.8). Catalysed by quinate dehydrogenase (quinone): P262_04393.
  O-Acetyl-L-homoserine <=> L-Homocysteine. O-Acetyl-L-homoserine + Thiosulfate + Thioredoxin + H+ <=> L-Homocysteine + Sulfite + Thioredoxin disulfide + Acetate (R02026). Catalysed by cystathionine gamma-synthase: P262_00208.
  Mannitol <=> D-Mannitol 1-phosphate. D-Mannitol 1-phosphate + H2O <=> Mannitol + Orthophosphate (R02167, EC 3.1.3.22). Catalysed by mannitol-1-/sugar-/sorbitol-6-phosphatase: P262_01813; mannitol-1-/sugar-/sorbitol-6-/2-deoxyglucose-6-phosphatase: P262_03314.
  D-Mannitol 1-phosphate <=> D-Fructose 6-phosphate. D-Mannitol 1-phosphate + NAD+ <=> D-Fructose 6-phosphate + NADH + H+ (R00758, EC 1.1.1.17). Catalysed by mannitol-1-phosphate 5-dehydrogenase: P262_00135.
  (S)-Lactaldehyde <=> (S)-Lactate. (S)-Lactaldehyde + NAD+ + H2O <=> (S)-Lactate + NADH + H+ (R01446, EC 1.2.1.22). Catalysed by lactaldehyde dehydrogenase / glycolaldehyde dehydrogenase: P262_02704.
  (S)-Lactaldehyde <=> Methylglyoxal. (S)-Lactaldehyde + NAD+ <=> Methylglyoxal + NADH + H+ (R10715, EC 1.1.1.6). Catalysed by glycerol dehydrogenase: P262_05029.
  Arachidonate <=> Phosphatidylcholine. Phosphatidylcholine + H2O <=> 1-Acyl-sn-glycero-3-phosphocholine + Arachidonate (R01317, EC 3.1.1.4). Catalysed by phospholipase A1/A2: P262_05457.
  Nicotinamide-beta-riboside <=> Nicotinamide. Nicotinamide-beta-riboside + Orthophosphate <=> Nicotinamide + alpha-D-Ribose 1-phosphate (R02294, EC 2.4.2.1). Catalysed by purine-nucleoside phosphorylase: P262_04941.
  Nicotinamide-beta-riboside <=> Nicotinamide D-ribonucleotide. Nicotinamide D-ribonucleotide + H2O <=> Nicotinamide-beta-riboside + Orthophosphate (R02323, EC 3.1.3.5). Catalysed by 5'-nucleotidase: P262_04002; 5'/3'-nucleotidase: P262_01195; 5'-nucleotidase / UDP-sugar diphosphatase: P262_04153.
  Nicotinamide D-ribonucleotide <=> NAD+. NAD+ + H2O <=> AMP + Nicotinamide D-ribonucleotide (R00103, EC 3.6.1.22, 3.6.1.9). Catalysed by NAD+ diphosphatase: P262_05384; nucleoside triphosphate diphosphatase: P262_01159.
  Nicotinamide D-ribonucleotide <=> NAD+. ATP + Nicotinamide D-ribonucleotide <=> Diphosphate + NAD+ (R00137, EC 2.7.7.1, 2.7.7.18). Catalysed by nicotinate-nucleotide adenylyltransferase: P262_04027; HTH-type transcriptional regulator, transcriptional repressor of NAD biosynthesis genes: P262_04934.
  Nicotinamide D-ribonucleotide <=> Nicotinamide. Nicotinamide D-ribonucleotide + Diphosphate <=> Nicotinamide + 5-Phospho-alpha-D-ribose 1-diphosphate (R01271, EC 2.4.2.12). Catalysed by nicotinamide phosphoribosyltransferase: P262_00459.
  Nicotinamide D-ribonucleotide <=> Nicotinate D-ribonucleotide. Nicotinamide D-ribonucleotide + H2O <=> Nicotinate D-ribonucleotide + Ammonia (R02322, EC 3.5.1.42). Catalysed by nicotinamide-nucleotide amidase: P262_01223.
  Nicotinamide-beta-riboside <=> Nicotinamide D-ribonucleotide. ATP + Nicotinamide-beta-riboside <=> ADP + Nicotinamide D-ribonucleotide (R02324, EC 2.7.1.22). Catalysed by HTH-type transcriptional regulator, transcriptional repressor of NAD biosynthesis genes: P262_04934.
  L-Rhamnose <=> L-Rhamnulose (R02437, EC 5.3.1.14). Catalysed by L-rhamnose isomerase: P262_00172.
  L-Rhamnulose <=> L-Rhamnulose 1-phosphate. ATP + L-Rhamnulose <=> ADP + L-Rhamnulose 1-phosphate (R03014, EC 2.7.1.5). Catalysed by rhamnulokinase: P262_00174.
  L-Rhamnulose 1-phosphate <=> Glycerone phosphate. L-Rhamnulose 1-phosphate <=> Glycerone phosphate + (S)-Lactaldehyde (R02263, EC 4.1.2.19). Catalysed by rhamnulose-1-phosphate aldolase: P262_00170.
  Deoxycytidine <=> Deoxyuridine. Deoxycytidine + H2O <=> Deoxyuridine + Ammonia (R02485, EC 3.5.4.5). Catalysed by cytidine deaminase: P262_01948.
  Deoxyuridine <=> dUMP. ATP + Deoxyuridine <=> ADP + dUMP (R02099, EC 2.7.1.21). Catalysed by thymidine kinase: P262_02524.
  Deoxyuridine <=> dUMP. dUMP + H2O <=> Deoxyuridine + Orthophosphate (R02102, EC 3.1.3.5, 3.1.3.89, 3.1.3.-). Catalysed by 5'-nucleotidase: P262_04002; 5'/3'-nucleotidase: P262_01195; 5'-deoxynucleotidase: P262_01816; pyrimidine 5'-nucleotidase: P262_04961; 5'-nucleotidase / UDP-sugar diphosphatase: P262_04153.
  Deoxyuridine <=> Uracil. Deoxyuridine + Orthophosphate <=> Uracil + 2-Deoxy-D-ribose 1-phosphate (R02484, EC 2.4.2.3, 2.4.2.4, 2.4.2.1). Catalysed by uridine phosphorylase: P262_05446; thymidine phosphorylase: P262_04944; purine-nucleoside phosphorylase: P262_04941.
  (R)-Lactaldehyde <=> Methylglyoxal. (R)-Lactaldehyde + NAD+ <=> Methylglyoxal + NADH + H+ (R02527, EC 1.1.1.79). Catalysed by glyoxylate/hydroxypyruvate reductase: P262_03566.
  (R)-S-Lactoylglutathione <=> Methylglyoxal. (R)-S-Lactoylglutathione <=> Glutathione + Methylglyoxal (R02530, EC 4.4.1.5). Catalysed by lactoylglutathione lyase: P262_03149.
  Mannitol <=> D-Mannitol 1-phosphate. Protein N(pi)-phospho-L-histidine + Mannitol <=> Protein histidine + D-Mannitol 1-phosphate (R02704, EC 2.7.1.197). Catalysed by mannitol PTS system EIICBA or EIICB component: P262_00138.
  beta-D-Fructose 6-phosphate <=> alpha-D-Glucose 6-phosphate. alpha-D-Glucose 6-phosphate <=> beta-D-Fructose 6-phosphate (R02740, EC 5.3.1.9). Catalysed by glucose-6-phosphate isomerase: P262_00560.
  2-Deoxy-D-ribose 1-phosphate <=> 2-Deoxy-D-ribose 5-phosphate (R02749, EC 5.4.2.7). Catalysed by phosphopentomutase: P262_04943.
  2-Deoxy-D-ribose 5-phosphate <=> D-Glyceraldehyde 3-phosphate. 2-Deoxy-D-ribose 5-phosphate <=> D-Glyceraldehyde 3-phosphate + Acetaldehyde (R01066, EC 4.1.2.4). Catalysed by deoxyribose-phosphate aldolase: P262_04946.
  2-Deoxy-D-ribose 5-phosphate <=> Deoxyribose. 2-Deoxy-D-ribose 5-phosphate + ADP <=> Deoxyribose + ATP (R02750, EC 2.7.1.15). Catalysed by ribokinase: P262_05749.
  3-Oxoacyl-[acyl-carrier protein] <=> (3R)-3-Hydroxyacyl-[acyl-carrier protein]. (3R)-3-Hydroxyacyl-[acyl-carrier protein] + NADP+ <=> 3-Oxoacyl-[acyl-carrier protein] + NADPH + H+ (R02767, EC 1.1.1.100). Catalysed by 3-oxoacyl-[acyl-carrier protein] reductase: P262_02198, P262_02200, P262_03459.
  (3R)-3-Hydroxyacyl-[acyl-carrier protein] <=> trans-2,3-Dehydroacyl-[acyl-carrier protein]. (3R)-3-Hydroxyacyl-[acyl-carrier protein] <=> trans-2,3-Dehydroacyl-[acyl-carrier protein] + H2O (R10208, EC 4.2.1.59). Catalysed by 3-hydroxyacyl-[acyl-carrier protein] dehydratase / trans-2-decenoyl-[acyl-carrier protein] isomerase: P262_03632; 3-hydroxyacyl-[acyl-carrier-protein] dehydratase: P262_04656.
  UDP-N-acetylmuramoyl-L-alanine <=> UDP-N-acetylmuramoyl-L-alanyl-D-glutamate. ATP + UDP-N-acetylmuramoyl-L-alanine + D-Glutamate <=> ADP + Orthophosphate + UDP-N-acetylmuramoyl-L-alanyl-D-glutamate (R02783, EC 6.3.2.9). Catalysed by UDP-N-acetylmuramoylalanine--D-glutamate ligase: P262_04789.
  UDP-N-acetylmuramoyl-L-alanyl-gamma-D-glutamyl-L-lysine <=> UDPMurNAc(oyl-L-Ala-D-gamma-Glu-L-Lys-D-Ala-D-Ala). ATP + UDP-N-acetylmuramoyl-L-alanyl-gamma-D-glutamyl-L-lysine + D-Alanyl-D-alanine <=> ADP + Orthophosphate + UDPMurNAc(oyl-L-Ala-D-gamma-Glu-L-Lys-D-Ala-D-Ala) (R04573, EC 6.3.2.10). Catalysed by UDP-N-acetylmuramoyl-tripeptide--D-alanyl-D-alanine ligase: P262_04791.
  UDPMurNAc(oyl-L-Ala-D-gamma-Glu-L-Lys-D-Ala-D-Ala) <=> MurAc(oyl-L-Ala-D-gamma-Glu-L-Lys-D-Ala-D-Ala)-diphospho-undecaprenol. UDPMurNAc(oyl-L-Ala-D-gamma-Glu-L-Lys-D-Ala-D-Ala) + di-trans,poly-cis-Undecaprenyl phosphate <=> UMP + MurAc(oyl-L-Ala-D-gamma-Glu-L-Lys-D-Ala-D-Ala)-diphospho-undecaprenol (R05629, EC 2.7.8.13). Catalysed by phospho-N-acetylmuramoyl-pentapeptide-transferase: P262_04790.
  MurAc(oyl-L-Ala-D-gamma-Glu-L-Lys-D-Ala-D-Ala)-diphospho-undecaprenol <=> Undecaprenyl-diphospho-N-acetylmuramoyl-(N-acetylglucosamine)-L-alanyl-gamma-D-glutamyl-L-lysyl-D-alanyl-D-alanine. MurAc(oyl-L-Ala-D-gamma-Glu-L-Lys-D-Ala-D-Ala)-diphospho-undecaprenol + UDP-N-acetyl-alpha-D-glucosamine <=> Undecaprenyl-diphospho-N-acetylmuramoyl-(N-acetylglucosamine)-L-alanyl-gamma-D-glutamyl-L-lysyl-D-alanyl-D-alanine + UDP (R05662, EC 2.4.1.227). Catalysed by UDP-N-acetylglucosamine--N-acetylmuramyl-(pentapeptide) pyrophosphoryl-undecaprenol N-acetylglucosamine transferase: P262_04786.
  XTP <=> Xanthosine 5'-phosphate. XTP + H2O <=> Xanthosine 5'-phosphate + Diphosphate (R02720, EC 3.6.1.66). Catalysed by XTP/dITP diphosphohydrolase: P262_00983.
  Pantetheine <=> Pantetheine 4'-phosphate. ATP + Pantetheine <=> ADP + Pantetheine 4'-phosphate (R02971, EC 2.7.1.33). Catalysed by type I pantothenate kinase: P262_05417.
  3-Mercaptolactate <=> Mercaptopyruvate. 3-Mercaptolactate + NAD+ <=> Mercaptopyruvate + NADH + H+ (R03104, EC 1.1.1.27). Catalysed by L-lactate dehydrogenase: P262_02881.
  UDP-N-acetylmuramoyl-L-alanine <=> UDP-N-acetylmuramate. ATP + UDP-N-acetylmuramate + L-Alanine <=> ADP + Orthophosphate + UDP-N-acetylmuramoyl-L-alanine (R03193, EC 6.3.2.8). Catalysed by UDP-N-acetylmuramate--alanine ligase: P262_04785.
  O-Acetyl-L-homoserine <=> L-Cystathionine. O-Acetyl-L-homoserine + L-Cysteine <=> L-Cystathionine + Acetate (R03217, EC 2.5.1.48). Catalysed by cystathionine gamma-synthase: P262_00208.
  2-Carboxy-2,5-dihydro-5-oxofuran-2-acetate <=> 2-Oxo-2,3-dihydrofuran-5-acetate. 2-Carboxy-2,5-dihydro-5-oxofuran-2-acetate <=> 2-Oxo-2,3-dihydrofuran-5-acetate + CO2 (R03470, EC 4.1.1.44). Catalysed by 4-carboxymuconolactone decarboxylase: P262_01437.
  2',3'-Cyclic AMP <=> 3'-AMP. 2',3'-Cyclic AMP + H2O <=> 3'-AMP (R03537, EC 3.1.4.16). Catalysed by 2',3'-cyclic-nucleotide 2'-phosphodiesterase / 3'-nucleotidase: P262_00752.
  3'-AMP <=> Adenosine. 3'-AMP + H2O <=> Adenosine + Orthophosphate (R01562, EC 3.1.3.6). Catalysed by 2',3'-cyclic-nucleotide 2'-phosphodiesterase / 3'-nucleotidase: P262_00752; 5'/3'-nucleotidase: P262_01195.
  2',3'-Cyclic UMP <=> 3'-UMP. 2',3'-Cyclic UMP + H2O <=> 3'-UMP (R03538, EC 3.1.4.16). Catalysed by 2',3'-cyclic-nucleotide 2'-phosphodiesterase / 3'-nucleotidase: P262_00752.
  3'-UMP <=> Uridine. 3'-UMP + H2O <=> Uridine + Orthophosphate (R01877, EC 3.1.3.6). Catalysed by 2',3'-cyclic-nucleotide 2'-phosphodiesterase / 3'-nucleotidase: P262_00752; 5'/3'-nucleotidase: P262_01195.
  Carbamate <=> Carbamoyl phosphate. ATP + Carbamate <=> ADP + Carbamoyl phosphate (R01395, EC 2.7.2.2, 6.3.5.5). Catalysed by carbamate kinase: P262_05098; carbamoyl-phosphate synthase large subunit: P262_04858; carbamoyl-phosphate synthase small subunit: P262_04860.
  L-Selenocysteine <=> L-Alanine + Hydrogen selenide. L-Selenocysteine + Reduced acceptor <=> Hydrogen selenide + L-Alanine + Acceptor (R03599, EC 4.4.1.16). Catalysed by cysteine desulfurase / selenocysteine lyase: P262_03247.
  Hydrogen selenide <=> Selenophosphoric acid. ATP + Hydrogen selenide + H2O <=> AMP + Selenophosphoric acid + Orthophosphate (R03595, EC 2.7.9.3). Catalysed by selenide, water dikinase: P262_03347.
  Selenophosphoric acid <=> L-Selenocysteinyl-tRNA(Sec). L-Seryl-tRNA(Sec) + Selenophosphoric acid <=> L-Selenocysteinyl-tRNA(Sec) + Orthophosphate (R08219, EC 2.9.1.1). Catalysed by L-seryl-tRNA(Ser) seleniumtransferase: P262_00140, P262_00810.
  Linoleate <=> Phosphatidylcholine. Phosphatidylcholine + H2O <=> 1-Acyl-sn-glycero-3-phosphocholine + Linoleate (R07064, EC 3.1.1.4). Catalysed by phospholipase A1/A2: P262_05457.
  Glutaminyl-tRNA <=> L-Glutamine. ATP + L-Glutamine + tRNA(Gln) <=> AMP + Diphosphate + Glutaminyl-tRNA (R03652, EC 6.1.1.18). Catalysed by glutaminyl-tRNA synthetase: P262_03994.
  Phylloquinone <=> Phylloquinol. Phylloquinone + NADH + H+ <=> Phylloquinol + NAD+ (R03816, EC 1.6.5.2). Catalysed by NAD(P)H dehydrogenase (quinone): P262_02439; NAD(P)H dehydrogenase (quinone): P262_03601; NAD(P)H dehydrogenase (quinone): P262_00750.
  2',3'-Cyclic CMP <=> 3'-CMP. 2',3'-Cyclic CMP + H2O <=> 3'-CMP (R03929, EC 3.1.4.16). Catalysed by 2',3'-cyclic-nucleotide 2'-phosphodiesterase / 3'-nucleotidase: P262_00752.
  3'-CMP <=> Cytidine. 3'-CMP + H2O <=> Cytidine + Orthophosphate (R02370, EC 3.1.3.6). Catalysed by 2',3'-cyclic-nucleotide 2'-phosphodiesterase / 3'-nucleotidase: P262_00752; 5'/3'-nucleotidase: P262_01195.
  3-Hydroxyisovaleryl-CoA <=> 3-Methylcrotonyl-CoA. 3-Hydroxyisovaleryl-CoA <=> 3-Methylcrotonyl-CoA + H2O (R04137, EC 4.2.1.17). Catalysed by 3-hydroxyacyl-CoA dehydrogenase / enoyl-CoA hydratase / 3-hydroxybutyryl-CoA epimerase: P262_01738; 3-hydroxyacyl-CoA dehydrogenase / enoyl-CoA hydratase / 3-hydroxybutyryl-CoA epimerase / enoyl-CoA isomerase: P262_05426.
  Globoside <=> alpha-D-Galactosyl-(1->4)-beta-D-galactosyl-(1->4)-beta-D-glucosyl-(1<->1)-ceramide. alpha-D-Galactosyl-(1->4)-beta-D-galactosyl-(1->4)-beta-D-glucosyl-(1<->1)-ceramide + N-Acetyl-D-galactosamine <=> Globoside + H2O (R04184, EC 3.2.1.52). Catalysed by hexosaminidase: P262_03991.
  alpha-D-Galactosyl-(1->4)-beta-D-galactosyl-(1->4)-beta-D-glucosyl-(1<->1)-ceramide <=> Lactosylceramide. alpha-D-Galactosyl-(1->4)-beta-D-galactosyl-(1->4)-beta-D-glucosyl-(1<->1)-ceramide + H2O <=> D-Galactose + Lactosylceramide (R03618, EC 3.2.1.22). Catalysed by alpha-galactosidase: P262_00166.
  (2S,3S)-3-Hydroxy-2-methylbutanoyl-CoA <=> 2-Methylacetoacetyl-CoA. (2S,3S)-3-Hydroxy-2-methylbutanoyl-CoA + NAD+ <=> 2-Methylacetoacetyl-CoA + NADH + H+ (R04203, EC 1.1.1.35). Catalysed by 3-hydroxyacyl-CoA dehydrogenase / enoyl-CoA hydratase / 3-hydroxybutyryl-CoA epimerase: P262_01738; 3-hydroxyacyl-CoA dehydrogenase / enoyl-CoA hydratase / 3-hydroxybutyryl-CoA epimerase / enoyl-CoA isomerase: P262_05426.
  (2S,3S)-3-Hydroxy-2-methylbutanoyl-CoA <=> 2-Methylbut-2-enoyl-CoA. (2S,3S)-3-Hydroxy-2-methylbutanoyl-CoA <=> 2-Methylbut-2-enoyl-CoA + H2O (R04204, EC 4.2.1.17). Catalysed by 3-hydroxyacyl-CoA dehydrogenase / enoyl-CoA hydratase / 3-hydroxybutyryl-CoA epimerase: P262_01738; 3-hydroxyacyl-CoA dehydrogenase / enoyl-CoA hydratase / 3-hydroxybutyryl-CoA epimerase / enoyl-CoA isomerase: P262_05426.
  N-Acetyl-D-galactosaminyl-(N-acetylneuraminyl)-D-galactosyl-D-glucosylceramide <=> GM3. N-Acetyl-D-galactosaminyl-(N-acetylneuraminyl)-D-galactosyl-D-glucosylceramide + H2O <=> GM3 + N-Acetyl-D-galactosamine (R04586, EC 3.2.1.52). Catalysed by hexosaminidase: P262_03991.
  Se-Methyl-L-selenocysteine <=> Methaneselenol. Se-Methyl-L-selenocysteine + H2O <=> Pyruvate + Ammonia + Methaneselenol (R09366, EC 4.4.1.1). Catalysed by cystathionine gamma-lyase: P262_04128.
  L-Selenocysteine <=> L-Selenocystathionine. O-Phosphorylhomoserine + L-Selenocysteine <=> L-Selenocystathionine + Orthophosphate (R04944, EC 2.5.1.48). Catalysed by cystathionine gamma-synthase: P262_00208.
  L-Selenocystathionine <=> Selenohomocysteine. L-Selenocystathionine + H2O <=> Selenohomocysteine + Ammonia + Pyruvate (R04941, EC 4.4.1.13). Catalysed by cysteine-S-conjugate beta-lyase: P262_00835; cysteine-S-conjugate beta-lyase: P262_02288, P262_03105.
  Selenohomocysteine <=> L-Selenomethionine. Selenohomocysteine + 5-Methyltetrahydropteroyltri-L-glutamate <=> L-Selenomethionine + Tetrahydropteroyltri-L-glutamate (R09365, EC 2.1.1.13, 2.1.1.14). Catalysed by 5-methyltetrahydrofolate--homocysteine methyltransferase: P262_00543; 5-methyltetrahydropteroyltriglutamate--homocysteine methyltransferase: P262_05449.
  L-Selenomethionine <=> Methaneselenol. L-Selenomethionine + H2O <=> Methaneselenol + Ammonia + 2-Oxobutanoate (R04770, EC 4.4.1.1). Catalysed by cystathionine gamma-lyase: P262_04128.
  L-Selenomethionine <=> Selenomethionyl-tRNA(Met). ATP + L-Selenomethionine + tRNA(Met) <=> AMP + Diphosphate + Selenomethionyl-tRNA(Met) (R04773, EC 6.1.1.10). Catalysed by methionyl-tRNA synthetase: P262_01981.
  L-Selenocysteine <=> L-Selenocystathionine. O-Succinyl-L-homoserine + L-Selenocysteine <=> L-Selenocystathionine + Succinate (R04946, EC 2.5.1.48). Catalysed by cystathionine gamma-synthase: P262_00208.
  GA2 <=> Lactosylceramide. GA2 + H2O <=> Lactosylceramide + N-Acetyl-D-galactosamine (R03492, EC 3.2.1.52). Catalysed by hexosaminidase: P262_03991.
  2',3'-Cyclic GMP <=> Guanosine 3'-phosphate. 2',3'-Cyclic GMP + H2O <=> Guanosine 3'-phosphate (R05135, EC 3.1.4.16). Catalysed by 2',3'-cyclic-nucleotide 2'-phosphodiesterase / 3'-nucleotidase: P262_00752.
  Guanosine 3'-phosphate <=> Guanosine. Guanosine 3'-phosphate + H2O <=> Guanosine + Orthophosphate (R02148, EC 3.1.3.6). Catalysed by 2',3'-cyclic-nucleotide 2'-phosphodiesterase / 3'-nucleotidase: P262_00752; 5'/3'-nucleotidase: P262_01195.
  trans-3-Chloroallyl aldehyde <=> trans-3-Chloro-2-propene-1-ol. trans-3-Chloro-2-propene-1-ol + NAD+ <=> trans-3-Chloroallyl aldehyde + NADH + H+ (R05233, EC 1.1.1.1). Catalysed by S-(hydroxymethyl)glutathione dehydrogenase / alcohol dehydrogenase: P262_02712; acetaldehyde dehydrogenase / alcohol dehydrogenase: P262_02527; alcohol dehydrogenase, propanol-preferring: P262_02670; alcohol dehydrogenase: P262_00143.
  cis-3-Chloroallyl aldehyde <=> cis-3-Chloro-2-propene-1-ol. cis-3-Chloro-2-propene-1-ol + NAD+ <=> cis-3-Chloroallyl aldehyde + NADH + H+ (R05234, EC 1.1.1.1). Catalysed by S-(hydroxymethyl)glutathione dehydrogenase / alcohol dehydrogenase: P262_02712; acetaldehyde dehydrogenase / alcohol dehydrogenase: P262_02527; alcohol dehydrogenase, propanol-preferring: P262_02670; alcohol dehydrogenase: P262_00143.
  cis-2-Chloro-4-carboxymethylenebut-2-en-1,4-olide <=> 2-Chloromaleylacetate. cis-2-Chloro-4-carboxymethylenebut-2-en-1,4-olide + H2O <=> 2-Chloromaleylacetate (R05511, EC 3.1.1.45). Catalysed by carboxymethylenebutenolidase: P262_05447.
  Reduced riboflavin <=> Riboflavin. Reduced riboflavin + NADP+ <=> Riboflavin + NADPH + H+ (R05707, EC 1.5.1.41). Catalysed by NAD(P)H-flavin reductase: P262_05430.
  L-Allothreonine <=> Glycine. L-Allothreonine <=> Glycine + Acetaldehyde (R06171, EC 4.1.2.48). Catalysed by threonine aldolase: P262_03735.
  1-(1-Alkenyl)-sn-glycero-3-phosphoethanolamine <=> O-1-Alk-1-enyl-2-acyl-sn-glycero-3-phosphoethanolamine. O-1-Alk-1-enyl-2-acyl-sn-glycero-3-phosphoethanolamine + H2O <=> 1-(1-Alkenyl)-sn-glycero-3-phosphoethanolamine + Carboxylate (R07379, EC 3.1.1.4). Catalysed by phospholipase A1/A2: P262_05457.
  (R)-Lipoate <=> Lipoyl-AMP. ATP + (R)-Lipoate <=> Diphosphate + Lipoyl-AMP (R07770, EC 6.3.1.20). Catalysed by lipoate---protein ligase: P262_04939.
  4-Fluoromuconolactone <=> 2-Maleylacetate. 4-Fluoromuconolactone + H2O <=> 2-Maleylacetate + Hydrofluoric acid (R08121, EC 3.1.1.45). Catalysed by carboxymethylenebutenolidase: P262_05447.
  Reduced riboflavin <=> Riboflavin. Reduced riboflavin + NAD+ <=> Riboflavin + NADH + H+ (R09750, EC 1.5.1.41). Catalysed by NAD(P)H-flavin reductase: P262_05430.
  Linamarin <=> Acetone cyanohydrin. Linamarin + H2O <=> Acetone cyanohydrin + beta-D-Glucose (R10040, EC 3.2.1.21). Catalysed by beta-glucosidase: P262_01970.
  Biotin sulfoxide <=> Biotin. Biotin sulfoxide + NADPH + H+ <=> Biotin + NADP+ + H2O (R10127, EC 1.-.-.-). Catalysed by biotin/methionine sulfoxide reductase: P262_00227.
  Propane-1,2-diol <=> Hydroxyacetone. Propane-1,2-diol + NAD+ <=> Hydroxyacetone + NADH + H+ (R10717, EC 1.1.1.6). Catalysed by glycerol dehydrogenase: P262_05029.
  L-Allothreonine <=> L-2-Amino-3-oxobutanoic acid. L-Allothreonine + NADP+ <=> L-2-Amino-3-oxobutanoic acid + NADPH + H+ (R10851, EC 1.1.1.381). Catalysed by 3-hydroxy acid dehydrogenase / malonic semialdehyde reductase: P262_02840.
  (S)-2-Aminobutanoate <=> 2-Oxobutanoate. (S)-2-Aminobutanoate + 2-Oxoglutarate <=> 2-Oxobutanoate + L-Glutamate (R10991, EC 2.6.1.42). Catalysed by branched-chain amino acid aminotransferase: P262_05519.
  (S)-2-Aminobutanoate <=> gamma-L-Glutamyl-L-2-aminobutyrate. ATP + L-Glutamate + (S)-2-Aminobutanoate <=> ADP + Orthophosphate + gamma-L-Glutamyl-L-2-aminobutyrate (R10993, EC 6.3.2.2). Catalysed by glutamate---cysteine ligase: P262_01234.
  gamma-L-Glutamyl-L-2-aminobutyrate <=> Ophthalmate. ATP + gamma-L-Glutamyl-L-2-aminobutyrate + Glycine <=> ADP + Orthophosphate + Ophthalmate (R10994, EC 6.3.2.3). Catalysed by glutathione synthase: P262_00995.
  (R)-Lipoate <=> Enzyme N6-(lipoyl)lysine. ATP + (R)-Lipoate + [Lipoyl-carrier protein]-L-lysine <=> Protein N6-(lipoyl)lysine + AMP + Diphosphate (R11143, EC 6.3.1.20). Catalysed by lipoate---protein ligase: P262_04939.
  H. pylori KDO2-lipid IVA <=> Stearoyl-KDO2-lipid IVA. Octadecanoyl-[acyl-carrier protein] + H. pylori KDO2-lipid IVA <=> Stearoyl-KDO2-lipid IVA + Acyl-carrier protein (R12193, EC 2.3.1.-). Catalysed by Kdo2-lipid IVA lauroyltransferase/acyltransferase: P262_03514.
  Acyl-[acyl-carrier protein] <=> Acyl phosphate. Acyl-[acyl-carrier protein] + Orthophosphate <=> Acyl phosphate + Acyl-carrier protein (R12240, EC 2.3.1.274). Catalysed by phosphate acyltransferase: P262_03462.
  (R)-Lipoate <=> Lipoylprotein. ATP + (R)-Lipoate + Glycine cleavage system H <=> Lipoylprotein + AMP + Diphosphate (R12433, EC 6.3.1.20). Catalysed by lipoate---protein ligase: P262_04939.
  Dihydrolipoate <=> Dihydrolipoyl-AMP. ATP + Dihydrolipoate <=> Dihydrolipoyl-AMP + Diphosphate (R12434). Catalysed by lipoate---protein ligase: P262_04939.
  Daidzin <=> Daidzein. Daidzin + H2O <=> Daidzein + beta-D-Glucose (R13051, EC 3.2.1.21). Catalysed by beta-glucosidase: P262_01970.
  Acyl-[acyl-carrier protein] + Malonyl-[acyl-carrier protein] <=> 3-Oxoacyl-[acyl-carrier protein] + CO2 + Acyl-carrier protein (R02768, EC 2.3.1.179, 2.3.1.41). Catalysed by 3-oxoacyl-[acyl-carrier-protein] synthase I: P262_01758; 3-oxoacyl-[acyl-carrier-protein] synthase II: P262_03457.

Other genes on the map:
  P262_03932: hypothetical protein [K00424; EC 7.1.1.7]
  P262_05770: ATP synthase subunit a [K02108]
  P262_05772: ATP synthase subunit b [K02109]
  P262_05771: F0F1 ATP synthase subunit C [K02110]
  P262_05774: ATP synthase subunit alpha [K02111; EC 7.1.2.2, 7.2.2.1]
  P262_05777: ATP synthase subunit beta [K02112; EC 7.1.2.2, 7.2.2.1]
  P262_05773: ATP synthase subunit delta [K02113]
  P262_05779: ATP synthase epsilon chain [K02114]
  P262_05776: ATP synthase gamma chain [K02115]
  P262_04273: cytochrome o ubiquinol oxidase subunit III [K02299]
  P262_04274: hypothetical protein [K02300]
  P262_03998: Glucosamine-6-phosphate deaminase [K02564; EC 3.5.99.6]
  P262_05653: putative lipopolysaccharide 1,6-galactosyltransferase [K02840; EC 2.4.1.-]
  P262_05649: ADP-heptose:LPS heptosyl transferase I [K02841; EC 2.4.99.23]
  P262_05647: ADP-heptose:LPS heptosyltransferase II [K02843; EC 2.4.99.24]
  P262_05656: hypothetical protein [K02844; EC 2.4.1.-]
  P262_05652: hypothetical protein [K02847; EC 2.4.99.26]
  P262_05655: putative lipopolysaccharide heptosyltransferase III [K02849; EC 2.4.99.25]
  P262_04794: hypothetical protein [K03587; EC 3.4.16.4]
  P262_05297: monofunctional biosynthetic peptidoglycan transglycosylase [K03814; EC 2.4.99.28]
  P262_03441: hypothetical protein [K03885; EC 1.6.5.9]
  P262_04705: penicillin-binding protein 1b [K05365; EC 2.4.99.28, 3.4.16.4]
  P262_00413: peptidoglycan synthetase [K05366; EC 2.4.99.28, 3.4.16.4]
  P262_01468: penicillin-binding protein 1C [K05367; EC 2.4.99.28]
  P262_04033: penicillin-binding protein 2 [K05515; EC 3.4.16.4]
  P262_02103: D-alanyl-D-alanine carboxypeptidase [K07258; EC 3.4.16.4]
  P262_03781: D-alanyl-D-alanine carboxypeptidase fraction C [K07258; EC 3.4.16.4]
  P262_04037: D-alanyl-D-alanine carboxypeptidase fraction A [K07258; EC 3.4.16.4]
  P262_05262: D-alanyl-D-alanine carboxypeptidase [K07259; EC 3.4.16.4, 3.4.21.-]
  P262_05713: yihQ protein [K15922; EC 3.2.1.199]
  P262_05230: lipid carrier protein [K24843]

Modules complete in this genome:
  Valine/isoleucine biosynthesis, pyruvate => valine / 2-oxobutanoate => isoleucine (M00019)
  Serine biosynthesis, glycerate-3P => serine (M00020)
  Cysteine biosynthesis, serine => cysteine (M00021)
  Shikimate pathway, phosphoenolpyruvate + erythrose-4P => chorismate (M00022)
  Tryptophan biosynthesis, chorismate => tryptophan (M00023)
  Phenylalanine biosynthesis, chorismate => phenylpyruvate => phenylalanine (M00024)
  Tyrosine biosynthesis, chorismate => HPP => tyrosine (M00025)
  Riboflavin biosynthesis, plants and bacteria, GTP => riboflavin/FMN/FAD (M00125)
  Tetrahydrofolate biosynthesis, GTP => THF (M00126)
  Fumarate reductase, prokaryotes (M00150)
  C10-C20 isoprenoid biosynthesis, bacteria (M00364)
  Histidine biosynthesis, PRPP => histidine (M00026)
  Ornithine biosynthesis, glutamate => ornithine (M00028)
  Thiamine biosynthesis, prokaryotes, AIR (+ DXP/tyrosine) => TMP/TPP (M00127)
  De novo purine biosynthesis, PRPP + glutamine => IMP (M00048)
  Adenine ribonucleotide biosynthesis, IMP => ADP,ATP (M00049)
  Guanine ribonucleotide biosynthesis, IMP => GDP,GTP (M00050)
  De novo pyrimidine biosynthesis, glutamine (+ PRPP) => UMP (M00051)
  Pyrimidine ribonucleotide biosynthesis, UMP => UDP/UTP,CDP/CTP (M00052)
  Deoxyribonucleotide biosynthesis, ADP/GDP/CDP/UDP => dATP/dGTP/dCTP/dUTP (M00053)
  Methionine salvage pathway (M00034)
  beta-Oxidation, acyl-CoA synthesis (M00086)
  Polyamine biosynthesis, arginine => agmatine => putrescine => spermidine (M00133)
  GABA biosynthesis, prokaryotes, putrescine => GABA (M00136)
  KDO2-lipid A biosynthesis, Raetz pathway, LpxL-LpxM type (M00060)
  Glucuronate degradation, glucuronate => pyruvate + glyceraldehyde-3P (M00061)
  CMP-KDO biosynthesis, ribulose-5P => CMP-KDO (M00063)
  ADP-LDmanHep biosynthesis, sedoheptulose-7P => ADP-LDmanHep (M00064)
  Cytochrome bd ubiquinol oxidase (M00153)
  Cysteine biosynthesis, homocysteine + serine => cysteine (M00338)
  NADH:quinone oxidoreductase, prokaryotes (M00144)
  Succinate dehydrogenase, prokaryotes (M00149)
  Citrate cycle, first carbon oxidation, oxaloacetate => 2-oxoglutarate (M00010)
  Citrate cycle, second carbon oxidation, 2-oxoglutarate => oxaloacetate (M00011)
  Glyoxylate cycle (M00012)
  Glycolysis, core module involving three-carbon compounds (M00002)
  Gluconeogenesis, oxaloacetate => fructose-6P (M00003)
  Pentose phosphate pathway (Pentose phosphate cycle) (M00004)
  PRPP biosynthesis, ribose-5P => PRPP (M00005)
  Pentose phosphate pathway, oxidative phase, glucose-6P => ribulose-5P (M00006)
  Glycolysis (Embden-Meyerhof pathway), glucose => pyruvate (M00001)
  NAD biosynthesis, aspartate => quinolinate => NAD (M00115)
  Menaquinone biosynthesis, chorismate (+ polyprenyl-PP) => menaquinol (M00116)
  Ubiquinone biosynthesis, prokaryotes, chorismate (+ polyprenyl-PP) => ubiquinol (M00117)
  Glutathione biosynthesis, glutamate => glutathione (M00118)
  Pantothenate biosynthesis, valine/L-aspartate => pantothenate (M00119)
  Pentose phosphate pathway, non-oxidative phase, fructose-6P => ribose-5P (M00007)
  Entner-Doudoroff pathway, glucose-6P => glyceraldehyde-3P + pyruvate (M00008)
  Citrate cycle (TCA cycle, Krebs cycle) (M00009)
  Proline biosynthesis, glutamate => proline (M00015)
  Lysine biosynthesis, succinyl-DAP pathway, aspartate => lysine (M00016)
  Methionine biosynthesis, aspartate => homoserine => methionine (M00017)
  Threonine biosynthesis, aspartate => homoserine => threonine (M00018)
  Coenzyme A biosynthesis, pantothenate => CoA (M00120)
  Heme biosynthesis, plants and bacteria, glutamate => heme (M00121)
  Biotin biosynthesis, pimeloyl-ACP/CoA => biotin (M00123)
  Pyridoxal phosphate biosynthesis, erythrose-4P => pyridoxal-P (M00124)
  C5 isoprenoid biosynthesis, non-mevalonate pathway (M00096)
  Lycopene biosynthesis, geranylgeranyl-PP => lycopene (M00097)
  Assimilatory sulfate reduction, sulfate => H2S (M00176)
  UDP-Glc biosynthesis, Glc => UDP-Glc (M00549)
  Galactonate degradation, De Ley-Doudoroff pathway, galactonate => glycerate-3P (M00552)
  Betaine biosynthesis, choline => betaine (M00555)
  Glycine cleavage system (M00621)
  Galactose degradation, Leloir pathway, galactose => alpha-D-glucose-1P (M00632)
  Cytochrome o ubiquinol oxidase (M00417)
  Assimilatory nitrate reduction, nitrate => ammonia (M00531)
  UDP-Gal biosynthesis, Gal => UDP-Gal (M00554)
  Dissimilatory nitrate reduction, nitrate => ammonia (M00530)
  Isoleucine biosynthesis, threonine => 2-oxobutanoate => isoleucine (M00570)
  Pimeloyl-ACP biosynthesis, BioC-BioH pathway, malonyl-ACP => pimeloyl-ACP (M00572)
  Galacturonate degradation, bacteria, galacturonate => pyruvate + glyceraldehyde-3P (M00631)
  F-type ATPase, prokaryotes and chloroplasts (M00157)
  Phosphate acetyltransferase-acetate kinase pathway, acetyl-CoA => acetate (M00579)
  Leucine biosynthesis, 2-oxoisovalerate => 2-oxoisocaproate (M00432)
  Fatty acid biosynthesis, initiation (M00082)
  Fatty acid biosynthesis, elongation (M00083)
  CAM (Crassulacean acid metabolism), dark (M00168)
  Pyruvate oxidation, pyruvate => acetyl-CoA (M00307)
  beta-Oxidation (M00087)
  Phosphatidylethanolamine (PE) biosynthesis, PA => PS => PE (M00093)
  Arginine biosynthesis, ornithine => arginine (M00844)
  Siroheme biosynthesis, glutamyl-tRNA => siroheme (M00846)
  Glycogen degradation, glycogen => glucose-6P (M00855)
  Glycogen biosynthesis, glucose-1P => glycogen/starch (M00854)
  Arginine succinyltransferase pathway, arginine => glutamate (M00879)
  Lipoic acid biosynthesis, plants and bacteria, octanoyl-ACP => dihydrolipoyl-E2/H (M00881)
  Molybdenum cofactor biosynthesis, GTP => molybdenum cofactor (M00880)
  Pyrimidine deoxyribonucleotide biosynthesis, UDP => dTTP (M00938)
  Pyrimidine degradation, uracil => 3-hydroxypropanoate (M00939)
  Proline degradation, proline => glutamate (M00970)
  Guanine ribonucleotide degradation, GMP => Urate (M00959)
  UDP-GlcNAc biosynthesis, prokaryotes, Fru-6P => UDP-GlcNAc (M00909)
  Adenine ribonucleotide degradation, AMP => Urate (M00958)
  Aerobactin biosynthesis, lysine => aerobactin (M00918)
  Thiamine salvage pathway, HMP/HET => TMP (M00899)
  Ubiquinone biosynthesis, O2-independent, prokaryotes, chorismate (+ polyprenyl-PP) => ubiquinol (M00989)
  UDP-MurNAc biosynthesis, Fru-6P => UDP-MurNAc (M00995)
  GDP-L-Fuc biosynthesis, GDP-Man => GDP-L-Fuc (M01016)
  PreQ1 biosynthesis, GTP => 7-Aminomethyl-7-deazaguanine (M00988)
  UDP-GlcA/GalA biosynthesis, UDP-Glc => UDP-GlcA => UDP-GalA (M00999)
  Sulfoquinovose degradation, sulfoglycolytic Embden-Meyerhof pathway, beta-sulfoquinovose => (S)-DHPS (M01049)
  UDP-ManNAcA biosynthesis, UDP-GlcNAc => UDP-ManNAcA (M01014)
  dTDP-D-Fuc4NAc biosynthesis, Glc-1P => dTDP-D-Fuc4NAc (M01025)
  GDP-Man biosynthesis, Fru-6P => GDP-Man (M01000)

Related pathways:
  Glycolysis / Gluconeogenesis; Citrate cycle (TCA cycle); Pentose phosphate pathway; Pentose and glucuronate interconversions; Fructose and mannose metabolism; Galactose metabolism; Ascorbate and aldarate metabolism; Fatty acid biosynthesis; Fatty acid degradation; Mycolic acid biosynthesis; Ubiquinone and other terpenoid-quinone biosynthesis; Oxidative phosphorylation; Arginine biosynthesis; Purine metabolism; Pyrimidine metabolism; Alanine, aspartate and glutamate metabolism; Glycine, serine and threonine metabolism; Monobactam biosynthesis; Cysteine and methionine metabolism; Valine, leucine and isoleucine degradation; Valine, leucine and isoleucine biosynthesis; Lysine biosynthesis; Lysine degradation; Arginine and proline metabolism; Carbapenem biosynthesis; Histidine metabolism; Tyrosine metabolism; Phenylalanine metabolism; Chlorocyclohexane and chlorobenzene degradation; Benzoate degradation; Fluorobenzoate degradation; Tryptophan metabolism; Phenylalanine, tyrosine and tryptophan biosynthesis; Novobiocin biosynthesis; beta-Alanine metabolism; Taurine and hypotaurine metabolism; Selenocompound metabolism; Cyanoamino acid metabolism; D-Amino acid metabolism; Glutathione metabolism; Starch and sucrose metabolism; Other glycan degradation; Amino sugar and nucleotide sugar metabolism; Streptomycin biosynthesis; Polyketide sugar unit biosynthesis; Acarbose and validamycin biosynthesis; Lipopolysaccharide biosynthesis; O-Antigen nucleotide sugar biosynthesis; O-Antigen repeat unit biosynthesis; Exopolysaccharide biosynthesis; Peptidoglycan biosynthesis; Teichoic acid biosynthesis; Glycerolipid metabolism; Inositol phosphate metabolism; Glycerophospholipid metabolism; Ether lipid metabolism; alpha-Linolenic acid metabolism; Sphingolipid metabolism; Pyruvate metabolism; Toluene degradation; Chloroalkane and chloroalkene degradation; Naphthalene degradation; Aminobenzoate degradation; Glyoxylate and dicarboxylate metabolism; Nitrotoluene degradation; Propanoate metabolism; Butanoate metabolism; C5-Branched dibasic acid metabolism; One carbon pool by folate; Methane metabolism; Carbon fixation by Calvin cycle; Other carbon fixation pathways; Thiamine metabolism; Riboflavin metabolism; Vitamin B6 metabolism; Nicotinate and nicotinamide metabolism; Pantothenate and CoA biosynthesis; Biotin metabolism; Lipoic acid metabolism; Folate biosynthesis; Atrazine degradation; Porphyrin metabolism; Terpenoid backbone biosynthesis; Limonene degradation; Carotenoid biosynthesis; Pinene, camphor and geraniol degradation; Nitrogen metabolism; Sulfur metabolism; Caprolactam degradation; Degradation of flavonoids; Biosynthesis of various other secondary metabolites; Biosynthesis of various plant secondary metabolites; Biosynthesis of unsaturated fatty acids; Biosynthesis of siderophore group nonribosomal peptides
